alkane biosynthesis II in Treponema bryantii NK4A124
Subsystem of Treponema_bryantii_NK4A124_[TrebryNK4A124_FD]-draft (thh32/MiMiC2), a genome-scale metabolic model of Treponema bryantii NK4A124. It holds 33 reactions and 4 genes.

- ATP + CoA + Butyrate -> H+ + AMP + PPi + Butyryl-CoA in the cytosol. Butanoate:CoA ligase (AMP-forming) (EC 6.2.1.3), encoded by scaffold00008_129241_127694 or scaffold00009_130019_128418 or scaffold00009_126757_125171 or scaffold00018_18813_20252. KEGG R01176; MetaNetX MNXR106852.
- ATP + CoA + Palmitate -> H+ + AMP + PPi + Palmitoyl-CoA in the cytosol. Palmitate:CoA ligase (AMP-forming) (EC 6.2.1.3), encoded by scaffold00009_130019_128418 or scaffold00018_18813_20252. KEGG R01280; MetaNetX MNXR99153.
- ATP + CoA + fa1 -> AMP + PPi + fa1coa in the cytosol. FACOAL140(ISO) (EC 6.2.1.3), encoded by scaffold00009_130019_128418 or scaffold00018_18813_20252.
- ATP + CoA + fa4 -> AMP + PPi + fa4coa in the cytosol. FACOAL150(anteiso) (EC 6.2.1.3), encoded by scaffold00009_130019_128418 or scaffold00018_18813_20252.
- ATP + CoA + fa3 -> AMP + PPi + fa3coa in the cytosol. FACOAL150(ISO) (EC 6.2.1.3), encoded by scaffold00009_130019_128418 or scaffold00018_18813_20252.
- ATP + CoA + fa6 -> AMP + PPi + fa6coa in the cytosol. FACOAL160(ISO) (EC 6.2.1.3), encoded by scaffold00009_130019_128418 or scaffold00018_18813_20252.
- ATP + CoA + fa12 -> AMP + PPi + fa12coa in the cytosol. FACOAL170(anteiso) (EC 6.2.1.3), encoded by scaffold00009_130019_128418 or scaffold00018_18813_20252.
- ATP + CoA + fa11 -> AMP + PPi + fa11coa in the cytosol. FACOAL170(ISO) (EC 6.2.1.3), encoded by scaffold00009_130019_128418 or scaffold00018_18813_20252.
- ATP + CoA + Myristic acid -> H+ + AMP + PPi + Myristoyl-CoA in the cytosol. acyl-coenzyme A ligase (EC 6.2.1.3), encoded by scaffold00009_130019_128418 or scaffold00018_18813_20252.
- ATP [cytosol] + CoA [cytosol] + H+ [extracellular space] + Decanoate [extracellular space] -> 2 H+ [cytosol] + AMP [cytosol] + PPi [cytosol] + Decanoyl-CoA [cytosol]. fatty-acid-CoA ligase (decanoate transport via vectoral Co-A coupling) (EC 6.2.1.3), encoded by scaffold00009_130019_128418 or scaffold00018_18813_20252.
- ATP [cytosol] + CoA [cytosol] + H+ [extracellular space] + ddca [extracellular space] -> 2 H+ [cytosol] + AMP [cytosol] + PPi [cytosol] + Lauroyl-CoA [cytosol]. fatty-acid-CoA ligase (dodecanoate transport via vectoral Co-A coupling) (EC 6.2.1.3), encoded by scaffold00009_130019_128418 or scaffold00018_18813_20252.
- ATP [cytosol] + CoA [cytosol] + H+ [extracellular space] + Myristic acid [extracellular space] -> 2 H+ [cytosol] + AMP [cytosol] + PPi [cytosol] + Myristoyl-CoA [cytosol]. fatty-acid-CoA ligase (tetradecanoate transport via vectoral Co-A coupling) (EC 6.2.1.3), encoded by scaffold00009_130019_128418 or scaffold00018_18813_20252.
- ATP [cytosol] + CoA [cytosol] + H+ [extracellular space] + tetradecenoate [extracellular space] -> H+ [cytosol] + AMP [cytosol] + PPi [cytosol] + Tetradecenoyl-CoA [cytosol]. fatty-acid-CoA ligase (tetradecenoate transport via vectoral Co-A coupling) (EC 6.2.1.3), encoded by scaffold00009_130019_128418 or scaffold00018_18813_20252.
- ATP [cytosol] + CoA [cytosol] + H+ [extracellular space] + Palmitate [extracellular space] -> 2 H+ [cytosol] + AMP [cytosol] + PPi [cytosol] + Palmitoyl-CoA [cytosol]. fatty-acid-CoA ligase (hexadecanoate transport via vectoral Co-A coupling) (EC 6.2.1.3), encoded by scaffold00009_130019_128418 or scaffold00018_18813_20252.
- ATP [cytosol] + CoA [cytosol] + H+ [extracellular space] + hexadecenoate [extracellular space] -> H+ [cytosol] + AMP [cytosol] + PPi [cytosol] + Hexadecenoyl-CoA [cytosol]. fatty-acid-CoA ligase (hexadecenoate transport via vectoral Co-A coupling) (EC 6.2.1.3), encoded by scaffold00009_130019_128418 or scaffold00018_18813_20252.
- ATP [cytosol] + CoA [cytosol] + H+ [extracellular space] + ocdca [extracellular space] -> 2 H+ [cytosol] + AMP [cytosol] + PPi [cytosol] + strcoa [cytosol]. fatty-acid-CoA ligase (octadecanoate transport via vectoral Co-A coupling) (EC 6.2.1.3), encoded by scaffold00009_130019_128418 or scaffold00018_18813_20252.
- ATP [cytosol] + CoA [cytosol] + H+ [extracellular space] + octadecenoate [extracellular space] -> H+ [cytosol] + AMP [cytosol] + PPi [cytosol] + Octadecenoyl-CoA [cytosol]. fatty-acid-CoA ligase (octadecenoate transport via vectoral Co-A coupling) (EC 6.2.1.3), encoded by scaffold00009_130019_128418 or scaffold00018_18813_20252.
- ATP [cytosol] + CoA [cytosol] + H+ [extracellular space] + Hexanoate [extracellular space] -> 2 H+ [cytosol] + AMP [cytosol] + PPi [cytosol] + Hexanoyl-CoA [cytosol]. fatty-acid-CoA ligase (hexanoate transport via vectoral Co-A coupling) (EC 6.2.1.3), encoded by scaffold00009_130019_128418 or scaffold00018_18813_20252.
- ATP [cytosol] + CoA [cytosol] + H+ [extracellular space] + octanoate [extracellular space] -> 2 H+ [cytosol] + AMP [cytosol] + PPi [cytosol] + Octanoyl-CoA [cytosol]. fatty-acid-CoA ligase (octanoate transport via vectoral Co-A coupling) (EC 6.2.1.3), encoded by scaffold00009_130019_128418 or scaffold00018_18813_20252.
- ATP + CoA + octanoate -> H+ + AMP + PPi + Octanoyl-CoA in the cytosol. octanoyl-CoA ligase (EC 6.2.1.3), encoded by scaffold00009_130019_128418 or scaffold00018_18813_20252. MetaNetX MNXR99205.
- ATP + CoA + octadecynoate -> AMP + PPi + Octadecynoyl-CoA in the cytosol. fatty-acid--CoA ligase (octadecynoate) (EC 6.2.1.3), encoded by scaffold00009_130019_128418 or scaffold00018_18813_20252.
- ATP + CoA + ocdca -> H+ + AMP + PPi + strcoa in the cytosol. acyl-coenzyme A ligase (EC 6.2.1.3), encoded by scaffold00009_130019_128418 or scaffold00018_18813_20252. MetaNetX MNXR99164.
- ATP + CoA + ddca -> H+ + AMP + PPi + Lauroyl-CoA in the cytosol. acyl-coenzyme A ligase (EC 6.2.1.3), encoded by scaffold00009_130019_128418 or scaffold00018_18813_20252. MetaNetX MNXR120051.
- ATP + CoA + Decanoate -> H+ + AMP + PPi + Decanoyl-CoA in the cytosol. fatty-acid--CoA ligase (decanoate), peroxisomal (EC 6.2.1.3), encoded by scaffold00009_130019_128418 or scaffold00018_18813_20252. MetaNetX MNXR118203.
- ATP + CoA + Fatty acid (Iso-C16:1) <-> H+ + AMP + PPi + Iso-C16:1 CoA in the cytosol. fatty-acid--CoA ligase (Iso-C16:1) (EC 6.2.1.3), encoded by scaffold00009_130019_128418 or scaffold00018_18813_20252.
- ATP + CoA + Fatty acid (Anteiso-C17:1) <-> H+ + AMP + PPi + Anteiso-C17:1 CoA in the cytosol. fatty-acid--CoA ligase (anteiso-C17:1) (EC 6.2.1.3), encoded by scaffold00009_130019_128418 or scaffold00018_18813_20252.
- ATP + CoA + Fatty acid (Iso-C17:1) <-> H+ + AMP + PPi + Iso-C17:1 CoA in the cytosol. fatty-acid--CoA ligase (Iso-C17:1) (EC 6.2.1.3), encoded by scaffold00009_130019_128418 or scaffold00018_18813_20252.
- ATP + CoA + fa1 -> AMP + PPi + Iso-C14:0 CoA in the cytosol. fatty-acid--CoA ligase (Iso-C14:0) (EC 6.2.1.3), encoded by scaffold00009_130019_128418 or scaffold00018_18813_20252.
- ATP + CoA + fa4 -> AMP + PPi + Anteiso-C15:0 CoA in the cytosol. fatty-acid--CoA ligase (anteiso-C15:0) (EC 6.2.1.3), encoded by scaffold00009_130019_128418 or scaffold00018_18813_20252.
- ATP + CoA + fa3 -> AMP + PPi + Iso-C15:0 CoA in the cytosol. fatty-acid--CoA ligase (Iso-C15:0) (EC 6.2.1.3), encoded by scaffold00009_130019_128418 or scaffold00018_18813_20252.
- ATP + CoA + fa6 -> AMP + PPi + Iso-C16:0 CoA in the cytosol. fatty-acid--CoA ligase (Iso-C16:0) (EC 6.2.1.3), encoded by scaffold00009_130019_128418 or scaffold00018_18813_20252.
- ATP + CoA + fa11 -> AMP + PPi + Iso-C17:0 CoA in the cytosol. fatty-acid--CoA ligase (Iso-C17:0) (EC 6.2.1.3), encoded by scaffold00009_130019_128418 or scaffold00018_18813_20252.
- ATP + CoA + Oleate -> H+ + AMP + PPi + cis-octadec-9-enoyl-coa in the cytosol. acyl coa transferase (c18:1(c9)) (EC 6.2.1.3), encoded by scaffold00009_130019_128418 or scaffold00018_18813_20252. MetaNetX MNXR122919.